One subsystem of P.putidaF1_draft.xml (federatedcloud/DouglasMetabolicModels), a genome-scale metabolic model of an organism or community that the file does not name: 10 reactions and 10 genes.

- 2 Oxobutanoate + H + Pyruvate => S 2 Aceto 2 hydroxybutanoate + CO2 in the cytosol. 2 aceto 2 hydroxybutanoate synthase (EC 2.2.1.6), encoded by Pput_4543 and Pput_4544.
- S 2 Aceto 2 hydroxybutanoate + H + Nicotinamide adenine dinucleotide phosphate reduced <=> R 2 3 Dihydroxy 3 methylpentanoate + NADP+ in the cytosol. ketol acid reductoisomerase 2 Acetolactate (EC 1.1.1.86), encoded by Pput_4542.
- ATP + L Isoleucine + tRNA Ile R => AMP + L Isoleucyl tRNA Ile + Diphosphate in the cytosol. Isoleucyl tRNA synthetase (EC 6.1.1.5), encoded by Pput_0644.
- 3 Carboxy 2 hydroxy 4 methylpentanoate + NAD+ <=> 3 Carboxy 4 methyl 2 oxopentanoate + H + Nicotinamide adenine dinucleotide reduced in the cytosol. 3 isopropylmalate dehydrogenase reversible (EC 1.1.1.85), encoded by Pput_3771.
- 3 Carboxy 2 hydroxy 4 methylpentanoate <=> 2 Isopropylmaleate + H2O in the cytosol. 3 isopropylmalate dehydratase (EC 4.2.1.33), encoded by Pput_3774 and Pput_3773.
- 2 Isopropylmaleate + H2O <=> 3 Carboxy 3 hydroxy 4 methylpentanoate in the cytosol. 2 isopropylmalate hydratase (EC 4.2.1.33), encoded by Pput_3774 and Pput_3773.
- 3 Methyl 2 oxobutanoate + Acetyl CoA + H2O => 3 Carboxy 3 hydroxy 4 methylpentanoate + CoA + H in the cytosol. 2 isopropylmalate synthase (EC 4.1.3.12), encoded by Pput_1065.
- R 2 3 Dihydroxy 3 methylbutanoate + NADP+ <=> S 2 Acetolactate + H + Nicotinamide adenine dinucleotide phosphate reduced in the cytosol. ketol acid reductoisomerase 2 3 dihydroxy 3 methylbutanoate (EC 1.1.1.86), encoded by Pput_4542.
- ATP + L Leucine + tRNA Leu R => AMP + L Leucyl tRNA Leu + Diphosphate in the cytosol. Leucyl tRNA synthetase (EC 6.1.1.4), encoded by Pput_4669.
- ATP + tRNA Val R + L Valine => AMP + Diphosphate + L Valyl tRNA Val in the cytosol. Valyl tRNA synthetase (EC 6.1.1.9), encoded by Pput_1015.

Genes: Pput_4543, Pput_4544, Pput_0644, Pput_3771, Pput_3774, Pput_3773, Pput_1065, Pput_4542, Pput_4669, Pput_1015

Subsystem: Valine  Leucine  and Isoleucine Metabolism